One subsystem of iCHO2441 (HamedRst/GEM-engine), a genome-scale metabolic model of an organism or community that the file does not name: 3 reactions and 4 genes.
The model file names no subsystems; reactions are grouped by the subsystem or pathway that their identifiers have in BiGG, VMH, KEGG or MetaCyc, so a group may be only a fragment of its pathway.

1. malic enzyme (NADP), EC 1.1.1.40
   NADP(-3) + (S)-malate(2-) → NADPH(-4) + pyruvate + CO2  (cytosol)
   Genes: 100767908

2. inorganic triphosphatase, EC 3.6.1.25
   H2O + triphosphate(4-) → H+ + phosphate + Diphosphate(3-)  (cytosol)

3. inorganic diphosphatase, EC 3.6.1.1
   H2O + Diphosphate(3-) → H+ + 2 phosphate  (cytosol)
   Genes: 100769185 or 100771604 or 100766866

Subsystem: Anaplerotic Reactions